NAD Metabolism in Staphylococcus equorum KS1039
Subsystem of EMBL GEMs Staphylococcus equorum KS1039, a genome-scale metabolic model of Staphylococcus equorum KS1039. It holds 4 reactions and 1 gene.
The model file names no subsystems; reactions are grouped by the subsystem or pathway that their identifiers have in BiGG, VMH, KEGG or MetaCyc, so a group may be only a fragment of its pathway.

1. Nicotinamide ribonucleotide phosphohydrolase (NMNHYD), EC 3.1.3.5
   H2O + NMN → Phosphate + N Ribosylnicotinamide C11H15N2O5  (cytosol)
   Genes: I6I25_RS07625

2. Purine nucleoside phosphorylase (PNP), EC 2.4.2.1
   Phosphate + N Ribosylnicotinamide C11H15N2O5 ⇌ H+ + Nicotinamide + Alpha-D-Ribose 1-phosphate  (cytosol)

3. Nicotinate D-ribonucleotide synthase (ATP) (NICRNS), EC 2.7.1.173
   ATP + Nicotinate D-ribonucleoside → ADP + H+ + Nicotinate D-ribonucleotide  (cytosol)
   Genes: I6I25_RS07625

4. 5'-nucleotidase (NT5C), EC 3.1.3.5
   H2O + Nicotinate D-ribonucleotide → Phosphate + Nicotinate D-ribonucleoside  (cytosol)